Lactobacillus kunkeei strain LAnu (Tjmoutinho/Lactobacillus): Folate biosynthesis
Organism: Apilactobacillus kunkeei
10 reactions and 4 genes.
The model file names no subsystems; reactions are grouped by the subsystem or pathway that their identifiers have in BiGG, VMH, KEGG or MetaCyc, so a group may be only a fragment of its pathway.

1. 2-amino-4-hydroxy-6-hydroxymethyl-7,8-dihydropteridine-diphosphate:4-aminobenzoate 2-amino-4-hydroxydihydropteridine-6-methenyltransferase, EC 2.5.1.15
   ABEE + 2-Amino-4-hydroxy-6-hydroxymethyl-7-8-dihydropteridinediphosphate → PPi + H+ + Dihydropteroate  (cytosol)
   Genes: 148814_._15_._peg_._147

2. 2-amino-4-hydroxy-6-hydroxymethyl-7,8-dihydropteridine:4-aminobenzoate 2-amino-4-hydroxydihydropteridine-6-methenyltransferase, EC 2.5.1.15
   ABEE + 6-hydroxymethyl dihydropterin ⇌ H2O + Dihydropteroate  (cytosol)
   Genes: 148814_._15_._peg_._147

3. 7,8-dihydropteroate:L-glutamate ligase (ADP-forming), EC 6.3.2.12, 6.3.2.17
   ATP + L-Glutamate + Dihydropteroate → ADP + Phosphate + H+ + Dihydrofolate  (cytosol)
   Genes: 148814_._15_._peg_._537 and 148814_._15_._peg_._537

4. 5,6,7,8-tetrahydrobiopterin:NAD+ oxidoreductase, EC 1.5.1.34, 1.6.99.7
   NADH + H+ + Dihydrobiopterin ⇌ NAD + Tetrahydrobiopterin  (cytosol)
   Genes: 148814_._15_._peg_._1174

5. 5,6,7,8-tetrahydrobiopterin:NADP+ oxidoreductase, EC 1.5.1.34
   NADPH + H+ + Dihydrobiopterin ⇌ NADP + Tetrahydrobiopterin  (cytosol)
   Genes: 148814_._15_._peg_._1174

6. GTP 8,9-hydrolase, EC 3.5.4.16
   H2O + GTP → Formamidopyrimidine nucleoside triphosphate  (cytosol)
   Genes: 148814_._15_._peg_._61

7. formamidopyrimidine nucleoside triphosphate amidohydrolase, EC 3.5.4.16
   H2O + Formamidopyrimidine nucleoside triphosphate ⇌ Formate + H+ + 2,5-Diaminopyrimidine nucleoside triphosphate  (cytosol)
   Genes: 148814_._15_._peg_._61

8. 2,5-Diaminopyrimidine nucleoside triphosphate mutase, EC 3.5.4.16
   2,5-Diaminopyrimidine nucleoside triphosphate ⇌ 2,5-Diamino-6-(5'-triphosphoryl-3',4'-trihydroxy-2'-oxopentyl)- amino-4-oxopyrimidine  (cytosol)
   Genes: 148814_._15_._peg_._61

9. 2-Amino-4-hydroxy-6-(erythro-1,2,3-trihydroxypropyl) dihydropteridine triphosphate hydrolase, EC 3.5.4.16
   2,5-Diamino-6-(5'-triphosphoryl-3',4'-trihydroxy-2'-oxopentyl)- amino-4-oxopyrimidine → H2O + 7,8-Dihydroneopterin 3'-triphosphate  (cytosol)
   Genes: 148814_._15_._peg_._61

10. Tetrahydrofolate:L-glutamate gamma-ligase (ADP-forming), EC 6.3.2.17
   ATP + L-Glutamate + Tetrahydrofolate → ADP + Phosphate + H+ + THF-L-glutamate  (cytosol)
   Genes: 148814_._15_._peg_._537 and 148814_._15_._peg_._537

Genes: 148814_._15_._peg_._147, 148814_._15_._peg_._61, 148814_._15_._peg_._1174, 148814_._15_._peg_._537